One subsystem of SRR9206214.asm1 (Gibbons-Lab/2021_microbiome_course_data), a genome-scale metabolic model of an organism or community that the file does not name: 7 reactions and 6 genes.
The model file names no subsystems; reactions are grouped by the subsystem or pathway that their identifiers have in BiGG, VMH, KEGG or MetaCyc, so a group may be only a fragment of its pathway.

1. GABA transport via ABC system  periplasm
   4-Aminobutanoate [periplasm] + ATP [cytosol] + H2O [cytosol] -> 4-Aminobutanoate [cytosol] + ADP [cytosol] + H+ [cytosol] + Phosphate [cytosol]
   Genes: k141_11_13

2. L Alaninylglutamate  LalaLglu  transport via ABC system  periplasm
   L-alanine-L-glutamate [periplasm] + ATP [cytosol] + H2O [cytosol] -> L-alanine-L-glutamate [cytosol] + ADP [cytosol] + H+ [cytosol] + Phosphate [cytosol]
   Genes: k141_46_335

3. Carnosine transport via ABC system  periplasm
   ATP [cytosol] + L-Carnosine [periplasm] + H2O [cytosol] -> ADP [cytosol] + L-Carnosine [cytosol] + H+ [cytosol] + Phosphate [cytosol]
   Genes: k141_46_335

4. Phenylacetaldehyde transport via ABC system  periplasm
   ATP [cytosol] + H2O [cytosol] + Phenylacetaldehyde [periplasm] -> ADP [cytosol] + H+ [cytosol] + Phenylacetaldehyde [cytosol] + Phosphate [cytosol]
   Genes: k141_49_414

5. Phenyl ethylamine transport via ABC system  periplasm
   ATP [cytosol] + H2O [cytosol] + Phenethylamine [periplasm] -> ADP [cytosol] + H+ [cytosol] + Phenethylamine [cytosol] + Phosphate [cytosol]
   Genes: k141_49_414

6. Siroheme transport via ABC system  periplasm to cytosol
   ATP [cytosol] + H2O [cytosol] + Siroheme [periplasm] -> ADP [cytosol] + H+ [cytosol] + Phosphate [cytosol] + Siroheme [cytosol]
   Genes: k141_37_73 and k141_62_92

7. Urea transport via ABC system (periplasm)
   ATP [cytosol] + H2O [cytosol] + Urea [periplasm] -> ADP [cytosol] + H+ [cytosol] + Phosphate [cytosol] + Urea [cytosol]
   Genes: k141_62_140
   Rhea 32803, 32804; MetaNetX MNXR105155

Genes: k141_11_13, k141_46_335, k141_49_414, k141_37_73, k141_62_92, k141_62_140

Subsystem: Transport, ABC system